Ubiquinone and other terpenoid-quinone biosynthesis in Candidatus Arthromitus sp. SFB-rat-Yit
Subsystem of Path2Models BMID000000140526, a genome-scale metabolic model of Candidatus Arthromitus sp. SFB-rat-Yit. It holds 3 reactions and 2 genes.
The model assigns no subsystems; reactions are grouped by the KEGG pathway of their KEGG reaction, so a group may be only a fragment of its pathway. Arrows are two-way because the pipeline did not curate directions.

1. L-tyrosine:2-oxoglutarate aminotransferase, EC 2.6.1.1, 2.6.1.5, 2.6.1.57, 2.6.1.9
   2-oxoglutarate + L-tyrosine zwitterion <-> 3-(4-hydroxyphenyl)pyruvate + L-glutamate  (intracellular)
   Genes: RATSFB_0644
   KEGG R00734

2. 4-Hydroxybenzoyl-CoA hydrolase, EC 3.1.2.23
   H2O + 4-hydroxybenzoyl-CoA(4-) <-> H(+) + CoA + 4-hydroxybenzoate  (intracellular)
   Genes: MetaCyc_GJV4_1001_MONOMER
   KEGG R01301

3. chorismate hydroxymutase, EC 5.4.4.2, 5.4.99.6
   chorismate(2-) <-> isochorismate(2-)  (intracellular)
   KEGG R01717